Two-component system - Bifidobacterium longum NCC2705
KEGG pathway blo02020
Organism: Bifidobacterium longum NCC2705 (Prokaryotes > Bacteria > Actinomycetota > Bifidobacterium)
The steps and any description are KEGG's general ones. This genome's genes are matched to them by orthology.
Class: Environmental Information Processing > Signal transduction

Two-component signal transduction systems enable bacteria to sense, respond, and adapt to changes in their environment or in their intracellular state. Each two-component system consists of a sensor protein-histidine kinase (HK) and a response regulator (RR). In the prototypical two-component pathway, the sensor HK phosphorylates its own conserved His residue in response to a signal(s) in the environment. Subsequently, the phosphoryl group of HK is transferred onto a specific Asp residue on the RR. The activated RR can then effect changes in cellular physiology, often by regulating gene expression. Two-component pathways thus often enable cells to sense and respond to stimuli by inducing changes in transcription.

Interactions and regulation (reference wiring, genes placed by orthology):
Orthophosphate is linked to BL0317 [senX3]/BL1658 [senX3] (relation type not given).
BL0317 [senX3]/BL1658 [senX3] activates BL0316 [regX3] by phosphorylation.
BL0316 [regX3] induces expression of pstS and BL0317 [senX3]/BL1658 [senX3].
BL0031 [mtrB] activates BL0030 [mtrA] by phosphorylation.
BL0030 [mtrA] induces expression of dnaA.
glnD activates glnB.

Genes:
BL0317: histidine kinase sensor of two-component system [K07768; EC 2.7.13.3]
BL1658: histidine kinase sensor of two component system [K07768; EC 2.7.13.3]
BL0316: response regulator of two-component system [K07776]
pstS (BL0315): phosphate-binding transport protein of ABC transporter system [K02040]
degP (BL0555): possible DO serine protease [K08372; EC 3.4.21.-]
BL0031: histidine kinase sensor of two-component system [K07654; EC 2.7.13.3]
BL0030: response regulator of two-component system [K07670]
dnaA (BL0640): chromosomal replication initiator protein DnaA [K02313]
BL0613: probable integral membrane transporter [K08177]
BL0508: hypothetical protein possibly involved in adherence [K02283; EC 7.4.2.8]
BL0507: hypothetical protein [K12510]
BL0506: hypothetical membrane protein with unknown function [K12511]
glnD (BL0433): protein-pII; uridylyltransferase [K00990; EC 2.7.7.59]
glnB (BL0434): nitrogen regulatory protein N-II [K04751]
glnA1 (BL1076): glutamine synthetase 1 [K01915; EC 6.3.1.2]
glnA2 (BL1302): glutamine synthetase 2 [K01915; EC 6.3.1.2]
BL1216: probable transcriptional regulator with cyclic nucleotide-binding domain [K10914]
BL0248: hypothetical protein with possible low molecular weight protein-tyrosine-phosphatase domain [K25307; EC 3.1.3.48]
ptpA (BL1667): low molecular weight protein-tyrosine-phosphatase [K25307; EC 3.1.3.48]
